One subsystem of SRR9206302.asm1 (Gibbons-Lab/2021_microbiome_course_data), a genome-scale metabolic model of an organism or community that the file does not name: 16 reactions and 15 genes.
The model file names no subsystems; reactions are grouped by the subsystem or pathway that their identifiers have in BiGG, VMH, KEGG or MetaCyc, so a group may be only a fragment of its pathway.

1. Alkaline phosphatase  Dihydroneopterin, EC 3.1.3.1
   2-Amino-4-hydroxy-6-(erythro-1,2,3-trihydroxypropyl)dihydropteridine triphosphate + 3 H2O -> Dihydroneopterin + 2 H+ + 3 Phosphate  (cytosol)
   Genes: k141_18_44 or k141_54_4
   KEGG R04620; MetaNetX MNXR139295

2. Folate reductase, EC 1.5.1.3
   Folate + NADPH + H+ -> 7,8-Dihydrofolate + NADP+  (cytosol)
   Genes: k141_9_53
   Rhea 31103, 31104; KEGG R02236; MetaNetX MNXR97400

3. Formimidoyltransferase cyclodeaminase reversible, EC 4.3.1.4
   5-Formiminotetrahydrofolate + 2 H+ -> 5,10-Methenyltetrahydrofolate + Ammonium  (cytosol)
   Genes: k141_47_13
   Rhea 22736, 22737; KEGG R02302; MetaNetX MNXR99667

4. Methenyltetrahydrofolate cyclohydrolase, EC 1.5.1.15, 3.5.4.9
   H2O + 5,10-Methenyltetrahydrofolate <-> 10-Formyltetrahydrofolate + H+  (cytosol)
   Genes: k141_26_22
   Rhea 23700, 23701; KEGG R01655; MetaNetX MNXR101748

5. Methenyltetrahydrofolate cyclohydrolase, EC 1.5.1.15, 3.5.4.9
   H2O + 5,10-Methenyltetrahydrofolate -> 10-Formyltetrahydrofolate + H+  (cytosol)
   Genes: k141_26_22
   Rhea 23700, 23701; KEGG R01655; MetaNetX MNXR101748

6. Methylenetetrahydrofolate dehydrogenase (NADP), EC 1.5.1.5
   5,10-Methylenetetrahydrofolate + NADP+ <-> 5,10-Methenyltetrahydrofolate + NADPH  (cytosol)
   Genes: k141_26_22
   Rhea 22812, 22813; KEGG R01220; MetaNetX MNXR101749

7. Tetrahydrofolate aminomethyltransferase, EC 2.1.2.10
   H2O + 5,10-Methenyltetrahydrofolate -> 5-Formyltetrahydrofolate + H+  (cytosol)
   Genes: k141_47_58
   Rhea 34767, 34768; KEGG R02300; MetaNetX MNXR99614

8. Aminomethyltransferase, EC 2.1.2.10
   5-Formyltetrahydrofolate + H+ -> H2O + 5,10-Methenyltetrahydrofolate  (cytosol)
   Genes: k141_9_128
   Rhea 34767, 34768; KEGG R02300; MetaNetX MNXR99614

9. 5-Formyltetrahydrofolate, EC 2.1.2.5
   5-Formyltetrahydrofolate + L-Glutamate -> N-Formyl-L-glutamate + 5,6,7,8-Tetrahydrofolate  (cytosol)
   Genes: k141_47_13
   Rhea 23240, 23241; KEGG R03189; MetaNetX MNXR100282

10. Formate-tetrahydrofolate ligase, EC 6.3.4.3
   ATP + Formate + 5,6,7,8-Tetrahydrofolate -> 10-Formyltetrahydrofolate + ADP + Phosphate  (cytosol)
   Genes: k141_26_22
   Rhea 20221, 20222; KEGG R00943; MetaNetX MNXR99672

11. Glycine Cleavage System, EC 1.4.4.2, 1.8.1.4, 2.1.2.10
   Glycine + NAD+ + 5,6,7,8-Tetrahydrofolate -> CO2 + 5,10-Methylenetetrahydrofolate + NADH + Ammonium  (cytosol)
   Genes: k141_20_61 or (k141_17_172 and k141_74_1 and k141_9_128) or (k141_17_172 and k141_20_61 and k141_74_1 and k141_9_128)
   Rhea 27758, 27759; KEGG R01221; MetaNetX MNXR100330

12. Methylenetetrahydrofolate dehydrogenase  NAD, EC 1.5.1.15
   5,10-Methylenetetrahydrofolate + NAD+ -> 5,10-Methenyltetrahydrofolate + NADH  (cytosol)
   Genes: k141_26_22
   Rhea 22892, 22893; KEGG R01218; MetaNetX MNXR101750

13. 5 10 methylenetetrahydrofolatereductase  NADPH, EC 1.5.1.20
   2 H+ + 5,10-Methylenetetrahydrofolate + NADPH -> 5-Methyltetrahydrofolate + NADP+  (cytosol)
   Genes: k141_67_46 or k141_67_47
   Rhea 19817, 19818; KEGG R01224; MetaNetX MNXR101752

14. Glycolaldehyde dehydrogenase, EC 1.2.1.21
   Glycolaldehyde + H2O + NAD+ -> Glycolate + 2 H+ + NADH  (cytosol)
   Rhea 20001, 20002; KEGG R01333; MetaNetX MNXR100060

15. 2-amino-4-hydroxy-6-hydroxymethyldihydropteridine diphosphokinase
   2 Amino 4 hydroxy 6 hydroxymethyl 7 8 dihydropteridine + ATP -> 2 Amino 4 hydroxy 6 hydroxymethyl 7 8 dihydropteridine diphosphate + AMP + H+  (cytosol)
   Genes: k141_45_110 or k141_45_38
   MetaNetX MNXR138523

16. Dihydropteroate synthase, EC 2.5.1.15
   2 Amino 4 hydroxy 6 hydroxymethyl 7 8 dihydropteridine diphosphate + 4-Aminobenzoate -> Dihydropteroate + Diphosphate  (cytosol)
   Genes: k141_21_64
   MetaNetX MNXR143108

Subsystem: Folate Metabolism